sphingosine and sphingosine-1-phosphate metabolism in Prevotella sp.
Subsystem of Prevotella_sp._TF2-5_[PrespTF25_FD]-draft (thh32/MiMiC2), a genome-scale metabolic model of Prevotella sp.. It holds 57 reactions and 5 genes.

- H2O + NADP + 2,5-Dioxopentanoate <-> 2 H+ + 2-Oxoglutarate + NADPH in the cytosol. 2,5-dioxopentanoate:NADP+ 5-oxidoreductase (EC 1.2.1.3, 1.1.1.70), encoded by scaffold00011_43575_44978.
- H2O + NAD + Acetaldehyde -> 2 H+ + NADH + Acetate in the cytosol. Acetaldehyde:NAD+ oxidoreductase (EC 1.2.1.3, 1.1.1.70), encoded by scaffold00011_43575_44978.
- 2 H+ + NADH + beta-Alanine <-> H2O + NAD + 3-Aminopropanal in the cytosol. 3-aminopropanal:NAD+ oxidoreductase (EC 1.2.1.19, 1.5.1.35), encoded by scaffold00011_43554_44972.
- ATP + CoA + Butyrate -> H+ + PPi + AMP + Butyryl-CoA in the cytosol. Butanoate:CoA ligase (AMP-forming) (EC 6.2.1.2), encoded by scaffold00001_304029_305585 or scaffold00001_507530_505830.
- ATP + CoA + Palmitate -> H+ + PPi + AMP + Palmitoyl-CoA in the cytosol. Palmitate:CoA ligase (AMP-forming) (EC 6.2.1.3), encoded by scaffold00001_507530_505830.
- H2O + NAD + D-Glyceraldehyde -> 2 H+ + NADH + Glycerate in the cytosol. D-Glyceraldehyde:NAD+ oxidoreductase (EC 1.2.1.3, 1.1.1.70), encoded by scaffold00011_43575_44978.
- H2O + NADP + 4-Aminobutanal -> 2 H+ + NADPH + GABA in the cytosol. 4-Aminobutyraldehyde:NAD+ oxidoreductase (EC 1.2.1.3, 1.1.1.70), encoded by scaffold00011_43575_44978.
- H+ + NADPH + 2-trans-Hexadecenal -> NADP + Hexadecanal in the cytosol. hexadecanal:NADP+ delta2-oxidoreductase (EC 1.3.1.27), encoded by scaffold00007_86333_84819.
- H2O + NAD + 4-Aminobutanal -> 2 H+ + NADH + GABA in the cytosol. 4-aminobutanal:NAD+ 1-oxidoreductase (EC 1.2.1.19, 1.5.1.35), encoded by scaffold00011_43554_44972.
- H2O + NAD + Indoleacetaldehyde <-> 2 H+ + NADH + Indoleacetate in the cytosol. Indole-3-acetaldehyde:NAD+ oxidoreductase (EC 1.2.1.3, 1.1.1.70), encoded by scaffold00011_43575_44978.
- H2O + NAD + 2-Propyn-1-al <-> 2 H+ + NADH + Propynoate in the cytosol. 2-Propyn-1-al:NAD+ oxidoreductase (EC 1.2.1.3, 1.1.1.70), encoded by scaffold00011_43575_44978.
- 2 H2O + NAD + Glucurone -> 3 H+ + NADH + D-Glucarate in the cytosol. D-Glucuronolactone:NAD+ oxidoreductase (EC 1.2.1.3, 1.1.1.70), encoded by scaffold00011_43575_44978.
- H2O + NAD + 4-Trimethylammoniobutanal <-> 2 H+ + NADH + gamma-butyrobetaine in the cytosol. 4-Trimethylammoniobutanal:NAD+ 1-oxidoreductase (EC 1.2.1.3, 1.1.1.70), encoded by scaffold00011_43575_44978.
- H2O + NAD + Protocatechuatealdehyde <-> 2 H+ + NADH + Homoprotocatechuate in the cytosol. 3,4-Dihydroxyphenylacetaldehyde:NAD+ oxidoreductase (EC 1.2.1.3, 1.1.1.70), encoded by scaffold00011_43575_44978.
- H2O + NAD + 3-Oxo-2-methylpropanoate <-> 2 H+ + NADH + Methylmalonate in the cytosol. (S)-Methylmalonate semialdehyde:NAD+ oxidoreductase (EC 1.2.1.3, 1.1.1.70), encoded by scaffold00011_43575_44978.
- H2O + NAD + Imidazole acetaldehyde <-> 2 H+ + NADH + 4-Imidazoleacetate in the cytosol. Imidazole acetaldehyde:NAD+ oxidoreductase (EC 1.2.1.3, 1.1.1.70), encoded by scaffold00011_43575_44978.
- H2O + NAD + 3alpha,7alpha-Dihydroxy-5beta-cholestan-26-al <-> 2 H+ + NADH + 3alpha,7alpha-Dihydroxy-5beta-cholestanate in the cytosol. 3alpha,7alpha-Dihydroxy-5beta-cholestan-26-al:NAD+ oxidoreductase (EC 1.2.1.3, 1.1.1.70), encoded by scaffold00011_43575_44978.
- H2O + NAD + 3,4-Dihydroxymandelaldehyde <-> 2 H+ + NADH + Dihydroxymandelic acid in the cytosol. 3,4-Dihydroxymandelaldehyde:NAD+ oxidoreductase (EC 1.2.1.3, 1.1.1.70), encoded by scaffold00011_43575_44978.
- H2O + NAD + 3-Methoxy-4-hydroxyphenylglycolaldehyde <-> 2 H+ + NADH + Vanillylmandelic acid in the cytosol. 3-Methoxy-4-hydroxyphenylglycolaldehyde:NAD+ oxidoreductase (EC 1.2.1.3, 1.1.1.70), encoded by scaffold00011_43575_44978.
- H2O + NAD + 5-Hydroxyindoleacetaldehyde <-> 2 H+ + NADH + 5-Hydroxyindoleacetate in the cytosol. 5-Hydroxyindoleacetaldehyde:NAD+ oxidoreductase (EC 1.2.1.3, 1.1.1.70), encoded by scaffold00011_43575_44978.
- H2O + NAD + N4-Acetylaminobutanal <-> 2 H+ + NADH + 4-Acetamidobutanoate in the cytosol. N4-Acetylaminobutanal:NAD+ oxidoreductase (EC 1.2.1.3, 1.1.1.70), encoded by scaffold00011_43575_44978.
- H2O + NAD + 2-Chloroethanal <-> 2 H+ + NADH + Chloroacetic acid in the cytosol. Chloroacetaldehyde:NAD+ oxidoreductase (EC 1.2.1.3, 1.1.1.70), encoded by scaffold00011_43575_44978.
- H2O + NAD + Perillaldehyde <-> 2 H+ + NADH + Perillic acid in the cytosol. Aldehyde:NAD+ oxidoreductase (EC 1.2.1.3, 1.1.1.70), encoded by scaffold00011_43575_44978.
- ATP + CoA + fa1 -> PPi + AMP + fa1coa in the cytosol. FACOAL140(ISO) (EC 6.2.1.3), encoded by scaffold00001_507530_505830.
- ATP + CoA + fa4 -> PPi + AMP + fa4coa in the cytosol. FACOAL150(anteiso) (EC 6.2.1.3), encoded by scaffold00001_507530_505830.
- ATP + CoA + fa3 -> PPi + AMP + fa3coa in the cytosol. FACOAL150(ISO) (EC 6.2.1.3), encoded by scaffold00001_507530_505830.
- ATP + CoA + fa6 -> PPi + AMP + fa6coa in the cytosol. FACOAL160(ISO) (EC 6.2.1.3), encoded by scaffold00001_507530_505830.
- ATP + CoA + fa12 -> PPi + AMP + fa12coa in the cytosol. FACOAL170(anteiso) (EC 6.2.1.3), encoded by scaffold00001_507530_505830.
- ATP + CoA + fa11 -> PPi + AMP + fa11coa in the cytosol. FACOAL170(ISO) (EC 6.2.1.3), encoded by scaffold00001_507530_505830.
- ATP + CoA + Myristic acid -> H+ + PPi + AMP + Myristoyl-CoA in the cytosol. acyl-coenzyme A ligase (EC 6.2.1.3), encoded by scaffold00001_507530_505830.
- ATP [cytosol] + CoA [cytosol] + H+ [extracellular space] + Decanoate [extracellular space] -> 2 H+ [cytosol] + PPi [cytosol] + AMP [cytosol] + Decanoyl-CoA [cytosol]. fatty-acid-CoA ligase (decanoate transport via vectoral Co-A coupling) (EC 6.2.1.3), encoded by scaffold00001_507530_505830.
- ATP [cytosol] + CoA [cytosol] + H+ [extracellular space] + ddca [extracellular space] -> 2 H+ [cytosol] + PPi [cytosol] + AMP [cytosol] + Lauroyl-CoA [cytosol]. fatty-acid-CoA ligase (dodecanoate transport via vectoral Co-A coupling) (EC 6.2.1.3), encoded by scaffold00001_507530_505830.
- ATP [cytosol] + CoA [cytosol] + H+ [extracellular space] + Myristic acid [extracellular space] -> 2 H+ [cytosol] + PPi [cytosol] + AMP [cytosol] + Myristoyl-CoA [cytosol]. fatty-acid-CoA ligase (tetradecanoate transport via vectoral Co-A coupling) (EC 6.2.1.3), encoded by scaffold00001_507530_505830.
- ATP [cytosol] + CoA [cytosol] + H+ [extracellular space] + tetradecenoate [extracellular space] -> H+ [cytosol] + PPi [cytosol] + AMP [cytosol] + Tetradecenoyl-CoA [cytosol]. fatty-acid-CoA ligase (tetradecenoate transport via vectoral Co-A coupling) (EC 6.2.1.3), encoded by scaffold00001_507530_505830.
- ATP [cytosol] + CoA [cytosol] + H+ [extracellular space] + Palmitate [extracellular space] -> 2 H+ [cytosol] + PPi [cytosol] + AMP [cytosol] + Palmitoyl-CoA [cytosol]. fatty-acid-CoA ligase (hexadecanoate transport via vectoral Co-A coupling) (EC 6.2.1.3), encoded by scaffold00001_507530_505830.
- ATP [cytosol] + CoA [cytosol] + H+ [extracellular space] + hexadecenoate [extracellular space] -> H+ [cytosol] + PPi [cytosol] + AMP [cytosol] + Hexadecenoyl-CoA [cytosol]. fatty-acid-CoA ligase (hexadecenoate transport via vectoral Co-A coupling) (EC 6.2.1.3), encoded by scaffold00001_507530_505830.
- ATP [cytosol] + CoA [cytosol] + H+ [extracellular space] + ocdca [extracellular space] -> 2 H+ [cytosol] + PPi [cytosol] + AMP [cytosol] + strcoa [cytosol]. fatty-acid-CoA ligase (octadecanoate transport via vectoral Co-A coupling) (EC 6.2.1.3), encoded by scaffold00001_507530_505830.
- ATP [cytosol] + CoA [cytosol] + H+ [extracellular space] + octadecenoate [extracellular space] -> H+ [cytosol] + PPi [cytosol] + AMP [cytosol] + Octadecenoyl-CoA [cytosol]. fatty-acid-CoA ligase (octadecenoate transport via vectoral Co-A coupling) (EC 6.2.1.3), encoded by scaffold00001_507530_505830.
- ATP [cytosol] + CoA [cytosol] + H+ [extracellular space] + Hexanoate [extracellular space] -> 2 H+ [cytosol] + PPi [cytosol] + AMP [cytosol] + Hexanoyl-CoA [cytosol]. fatty-acid-CoA ligase (hexanoate transport via vectoral Co-A coupling) (EC 6.2.1.3), encoded by scaffold00001_507530_505830.
- ATP [cytosol] + CoA [cytosol] + H+ [extracellular space] + octanoate [extracellular space] -> 2 H+ [cytosol] + PPi [cytosol] + AMP [cytosol] + Octanoyl-CoA [cytosol]. fatty-acid-CoA ligase (octanoate transport via vectoral Co-A coupling) (EC 6.2.1.3), encoded by scaffold00001_507530_505830.
- ATP + CoA + octadecynoate -> PPi + AMP + Octadecynoyl-CoA in the cytosol. fatty-acid--CoA ligase (octadecynoate) (EC 6.2.1.3), encoded by scaffold00001_507530_505830.
- ATP + CoA + ocdca -> H+ + PPi + AMP + strcoa in the cytosol. acyl-coenzyme A ligase (EC 6.2.1.3), encoded by scaffold00001_507530_505830.
- ATP + CoA + ddca -> H+ + PPi + AMP + Lauroyl-CoA in the cytosol. acyl-coenzyme A ligase (EC 6.2.1.3), encoded by scaffold00001_507530_505830.
- ATP + CoA + Decanoate -> H+ + PPi + AMP + Decanoyl-CoA in the cytosol. fatty-acid--CoA ligase (decanoate), peroxisomal (EC 6.2.1.3), encoded by scaffold00001_507530_505830.
- H2O + NAD + octanal <-> 2 H+ + NADH + octanoate in the cytosol. 1-octanal dehydrogenase (NAD+) (EC 1.2.1.3, 1.1.1.70), encoded by scaffold00011_43575_44978.
- ATP + CoA + octanoate -> H+ + PPi + AMP + Octanoyl-CoA in the cytosol. octanoyl-CoA ligase (EC 6.2.1.3), encoded by scaffold00001_507530_505830.
- H2O + NAD + 1-Octanal <-> 2 H+ + NADH + octanoate in the cytosol. fatty aldehyde dehydrogenase (EC 1.2.1.3, 1.1.1.70), encoded by scaffold00011_43575_44978.
- ATP + CoA + Fatty acid (Iso-C16:1) <-> H+ + PPi + AMP + Iso-C16:1 CoA in the cytosol. fatty-acid--CoA ligase (Iso-C16:1) (EC 6.2.1.3), encoded by scaffold00001_507530_505830.
- ATP + CoA + Fatty acid (Anteiso-C17:1) <-> H+ + PPi + AMP + Anteiso-C17:1 CoA in the cytosol. fatty-acid--CoA ligase (anteiso-C17:1) (EC 6.2.1.3), encoded by scaffold00001_507530_505830.
- ATP + CoA + Fatty acid (Iso-C17:1) <-> H+ + PPi + AMP + Iso-C17:1 CoA in the cytosol. fatty-acid--CoA ligase (Iso-C17:1) (EC 6.2.1.3), encoded by scaffold00001_507530_505830.
- ATP + CoA + fa1 -> PPi + AMP + Iso-C14:0 CoA in the cytosol. fatty-acid--CoA ligase (Iso-C14:0) (EC 6.2.1.3), encoded by scaffold00001_507530_505830.
- ATP + CoA + fa4 -> PPi + AMP + Anteiso-C15:0 CoA in the cytosol. fatty-acid--CoA ligase (anteiso-C15:0) (EC 6.2.1.3), encoded by scaffold00001_507530_505830.
- ATP + CoA + fa3 -> PPi + AMP + Iso-C15:0 CoA in the cytosol. fatty-acid--CoA ligase (Iso-C15:0) (EC 6.2.1.3), encoded by scaffold00001_507530_505830.
- ATP + CoA + fa6 -> PPi + AMP + Iso-C16:0 CoA in the cytosol. fatty-acid--CoA ligase (Iso-C16:0) (EC 6.2.1.3), encoded by scaffold00001_507530_505830.
- ATP + CoA + fa11 -> PPi + AMP + Iso-C17:0 CoA in the cytosol. fatty-acid--CoA ligase (Iso-C17:0) (EC 6.2.1.3), encoded by scaffold00001_507530_505830.
- ATP + CoA + Oleate -> H+ + PPi + AMP + cis-octadec-9-enoyl-coa in the cytosol. acyl coa transferase (c18:1(c9)) (EC 6.2.1.3), encoded by scaffold00001_507530_505830.
- H2O + NAD + 3-Butyn-1-al <-> 2 H+ + NADH + 3-Butynoate in the cytosol. 3-Butyn-1-al:NAD+ oxidoreductase (EC 1.2.1.3, 1.1.1.70), encoded by scaffold00011_43575_44978.

Genes: scaffold00011_43575_44978, scaffold00011_43554_44972, scaffold00001_304029_305585, scaffold00001_507530_505830, scaffold00007_86333_84819